glycolysis IV (plant cytosol) in Amedibacillus dolichus DSM 3991
Subsystem of Generated by homology with MetaCyc database (JunGeng/Microbiota-D3), a genome-scale metabolic model of Amedibacillus dolichus DSM 3991. It holds 9 reactions and 10 genes.

reaction | equation | compartment | EC | gene rule | PMID
6-phosphofructokinase;6-phosphofructose kinase | ATP + beta-D-fructofuranose 6-phosphate → ADP + beta-D-fructose 1,6-bisphosphate + H+ | system | 2.7.1.11 | pfkA [WP_040462896.1] | -
fructose-bisphosphate aldolase;fructose-1,6-bisphosphate aldolase;D-fructose-1,6-bisphosphate D-glyceraldehyde-3-phosphate-lyase (glycerone-phosphate-forming);fructose bisphosphate aldolase;D-fructose 1,6-bisphosphate aldolase | beta-D-fructose 1,6-bisphosphate ⇌ glycerone phosphate + D-glyceraldehyde 3-phosphate | system | 4.1.2.13 | fba [WP_004798360.1] | -
triose phosphate isomerase;D-glyceraldehyde-3-phosphate aldose-ketose-isomerase;triosephosphate isomerase;triose-phosphate isomerase | D-glyceraldehyde 3-phosphate ⇌ glycerone phosphate | system | 5.3.1.1 | tpiA [WP_004800747.1] | -
glyceraldehyde-3-phosphate dehydrogenase;NAD-dependent glyceraldehyde-3-phosphate dehydrogenase;NAD+-dependent glyceraldehyde-3-phosphate dehydrogenase;glyceraldehyde 3-phosphate dehydrogenase | D-glyceraldehyde 3-phosphate + NAD+ + phosphate ⇌ 3-phospho-D-glyceroyl-phosphate + NADH + H+ | system | 1.2.1.12 | gap [WP_004800920.1] | -
phosphoglycerate kinase;3-phosphoglycerate kinase | ATP + 3-phospho-D-glycerate ⇌ ADP + 3-phospho-D-glyceroyl-phosphate | system | 2.7.2.3 | EUBDOL_RS09580 [WP_004800748.1] | -
diphosphate:fructose-6-phosphate 1-phosphotransferase;diphosphatemdashfructose-6-phosphate 1-phosphotransferase | beta-D-fructofuranose 6-phosphate + diphosphate ⇌ beta-D-fructose 1,6-bisphosphate + H+ + phosphate | system | 2.7.1.90 | EUBDOL_RS03285 [WP_004798470.1] | -
2,3-bisphosphoglycerate-independent phosphoglycerate mutase;2,3-bisphosphoglycerate-dependent phosphoglycerate mutase;cofactor-independent phosphoglycerate mutase | 2-phospho-D-glycerate ⇌ 3-phospho-D-glycerate | system | 5.4.2.12 | EUBDOL_RS02520 [WP_004798158.1] or gpmI [WP_004798997.1] | -
enolase;phosphoglycerate enolase;phosphopyruvate hydratase | 2-phospho-D-glycerate ⇌ phosphoenolpyruvate + H2O | system | 4.2.1.11 | eno [WP_004800932.1] | -
pyruvate kinase | ADP + phosphoenolpyruvate + H+ → ATP + pyruvate | system | 2.7.1.40 | pyk [WP_004797893.1] | -

Genes: gap, fba, pfkA, EUBDOL_RS02520, gpmI, eno, EUBDOL_RS03285, tpiA, EUBDOL_RS09580, pyk